Homologous recombination - Agathobacter rectalis M104/1
KEGG pathway era03440
Organism: Agathobacter rectalis M104/1 (Prokaryotes > Bacteria > Clostridia > Agathobacter)
Derived from the reference map by orthology, which does not show that the pathway is active here.
Class: Genetic Information Processing > Replication and repair

Homologous recombination (HR) is essential for the accurate repair of DNA double-strand breaks (DSBs), potentially lethal lesions. HR takes place in the late S-G2 phase of the cell cycle and involves the generation of a single-stranded region of DNA, followed by strand invasion, formation of a Holliday junction, DNA synthesis using the intact strand as a template, branch migration and resolution. It is investigated that RecA/Rad51 family proteins play a central role. The breast cancer susceptibility protein Brca2 and the RecQ helicase BLM (Bloom syndrome mutated) are tumor suppressors that maintain genome integrity, at least in part, through HR.

## Genes
- ERE_36350: Single-stranded DNA-specific exonuclease [K07462; EC 3.1.-.-]
- ERE_18460: exonuclease RecJ [K07462; EC 3.1.-.-]
- ERE_14010: single-strand binding protein [K03111]
- ERE_29730: recF protein [K03629]
- ERE_28820: DNA replication and repair protein RecO [K03584]
- ERE_05140: recombination protein RecR [K06187]
- ERE_30900: protein RecA [K03553]
- ERE_05480: DNA polymerase I [K02335; EC 2.7.7.7]
- ERE_26710: Holliday junction DNA helicase subunit RuvA [K03550]
- ERE_23520: Predicted transcriptional regulator containing an HTH domain and an uncharacterized domain shared with the mammalian protein Schlafen [K03655; EC 5.6.2.4]
- ERE_26580: RecG-like helicase [K03655; EC 5.6.2.4]
- ERE_35360: ATP-dependent exoDNAse (exonuclease V), alpha subunit-helicase superfamily I member [K03581; EC 3.1.11.5]
- ERE_20600: DNA polymerase III catalytic subunit, DnaE type [K02337; EC 2.7.7.7]
- ERE_29750: DNA polymerase III, beta subunit [K02338; EC 2.7.7.7]
- ERE_27070: DNA polymerase III, delta subunit [K02340; EC 2.7.7.7]
- ERE_14100: hypothetical protein [K02341; EC 2.7.7.7]
- ERE_12020: exonuclease, DNA polymerase III, epsilon subunit family [K02342; EC 2.7.7.7]
- ERE_34220: DNA polymerase III, alpha subunit (gram-positive type) [K02342; EC 2.7.7.7]
- ERE_35310: DNA polymerase III, epsilon subunit and related 3'-5' exonucleases [K02342; EC 2.7.7.7]
- ERE_06260: replication restart DNA helicase PriA [K04066; EC 5.6.2.4]
